One subsystem of YH_bin_32_pep (JianfengLiu1/Biohydrogen_GEMs_iMeta), a genome-scale metabolic model of an organism or community that the file does not name: 3 reactions.
The model file names no subsystems; reactions are grouped by the subsystem or pathway that their identifiers have in BiGG, VMH, KEGG or MetaCyc, so a group may be only a fragment of its pathway.

reaction | equation | compartment | EC | gene rule | PMID
FMNH2 dependent monooxygenase | Reduced FMN + O2 + Taurine → Aminoacetaldehyde + FMN C17H19N4O9P + H2O + H+ + Sulfite | cytosol | - | - | -
Aminoacetaldehyde oxidation | Aminoacetaldehyde + H2O + NAD+ ⇌ Glycine + 2 H+ + NADH | cytosol | - | - | -
Thiosulfate Reductase | Oxidized glutathione + Hydrogen sulfide + Sulfite → 2 Reduced glutathione + Thiosulfate | cytosol | 2.8.1.3 | - | -

Subsystem: Sulfur metabolism